Vitamin B12 metabolism in Staphylococcus lugdunensis VCU139
Subsystem of AGORA2 Staphylococcus lugdunensis VCU139, a genome-scale metabolic model of Staphylococcus lugdunensis VCU139, version 2.01. It holds 11 reactions and 4 genes.

reaction | equation | compartment | EC | gene rule | PMID
Cobinamide adenyltransferase | ATP + Cobinamide + H+ <-> Adenosyl cobinamide + triphosphate(5-) | cytosol | 2.5.1.17 | - | -
Adenosyl cobinamide kinase | Adenosyl cobinamide + ATP -> Adenosyl cobinamide phosphate + ADP + H+ | cytosol | 2.7.1.156 | SEVCU139_RS01955 | -
Adenosyl cobinamide phosphate guanyltransferase | Adenosyl cobinamide phosphate + GTP + H+ -> Adenosine-GDP-cobinamide + Diphosphate | cytosol | 2.7.1.156 | - | -
Adenosylcobalamin 5-phosphate synthase | Adenosine-GDP-cobinamide + N1-(alpha-D-ribosyl)-5,6-dimethylbenzimidazole -> Adenosylcobalamin + GMP + H+ | cytosol | 3.1.3.73 | - | -
Adenosyl cobinamide kinase (GTP) | Adenosyl cobinamide + GTP -> Adenosyl cobinamide phosphate + GDP + H+ | cytosol | 2.7.1.156 | SEVCU139_RS01955 | -
precorrin-8X methylmutase | cobalt-precorrin 8 <-> Cobyrinate | cytosol | 5.4.1.2 | AL499_RS09140 | -
Oxygen Independent coproporphyrinogen-III oxidase | 2 S-Adenosyl-L-methionine + Coproporphyrinogen III -> 2 CO2 + 2 5-Deoxyadenosine + 2 L-methionine + Protoporphyrinogen IX | cytosol | 1.3.99.22 | - | -
precorrin-8X methylmutase | H+ + Precorrin 8 -> Hydrogenobyrinate | cytosol | 5.4.1.2 | AL499_RS09140 | -
alpha-ribazole 5-phosphate phosphatase | N1-(5-Phospho-alpha-D-ribosyl)-5,6-dimethylbenzimidazole + H2O -> phosphate + N1-(alpha-D-ribosyl)-5,6-dimethylbenzimidazole | cytosol | 3.1.3.- | - | -
S adenosyl L methionine uroporphyrinogen III C methyltransferase | S-Adenosyl-L-methionine + Uroporphyrinogen III <-> S-Adenosyl-L-homocysteine + H+ + Precorrin 1 | cytosol | - | SEVCU139_RS06005 or SEVCU139_RS09095 | -
S adenosyl L methionine precorrin 1 C methyltransferase | S-Adenosyl-L-methionine + Precorrin 1 <-> S-Adenosyl-L-homocysteine + dihydrosirohydrochlorin | cytosol | - | SEVCU139_RS09095 or SEVCU139_RS06005 | -

Genes: SEVCU139_RS01955, AL499_RS09140, SEVCU139_RS09095, SEVCU139_RS06005